Coprococcus eutactus ATCC 27759 (cgj-tang/MAMBO_MCMC_run): Alternate Carbon Metabolism
Organism: Coprococcus eutactus ATCC 27759
36 reactions and 46 genes.
The model file names no subsystems; reactions are grouped by the subsystem or pathway that their identifiers have in BiGG, VMH, KEGG or MetaCyc, so a group may be only a fragment of its pathway.

1. Arbutin 6-phosphate glucohydrolase (AB6PGH), EC 3.2.1.86
   Arbutin 6-phosphate + H2O -> D-Glucose 6-phosphate + Hydroquinone  (cytosol)
   Genes: 0000000.0.peg.1309 [g16] or 0000000.0.peg.461 [g17]

2. phosphoglucomutase (PGMT), EC 5.4.2.2
   D-Glucose 1-phosphate <-> D-Glucose 6-phosphate  (cytosol)

3. alcohol dehydrogenase (glycerol) (ALCD19), EC 1.1.1.1
   D-Glyceraldehyde + H+ + NADH <-> Glycerol + NAD+  (cytosol)
   Genes: 0000000.0.peg.749 [g20]

4. Glycerol dehydrogenase (GLYCDx), EC 1.1.1.6
   Glycerol + NAD+ -> glycerone + H+ + NADH  (cytosol)
   Genes: 0000000.0.peg.1980 [g261]

5. glycerol kinase (GLYK), EC 2.1.4.1
   ATP + Glycerol -> ADP + Glycerol 3-phosphate + H+  (cytosol)
   Genes: 0000000.0.peg.1311 [g262]

6. glycerol-3-phosphate dehydrogenase (NADP) (G3PD2), EC 1.1.1.94
   Glycerol 3-phosphate + NADP+ <-> Dihydroxyacetone phosphate + H+ + NADPH  (cytosol)
   Genes: 0000000.0.peg.1052 [g218]

7. alkaline phosphatase (ALKP), EC 3.1.3.1
   Dihydroxyacetone phosphate + H2O -> glycerone + phosphate  (cytosol)
   Genes: 0000000.0.peg.1797 [g12] or 0000000.0.peg.531 [g13]

8. alcohol dehydrogenase (butanol) (ALCD4), EC 1.1.1.-
   butanol + NAD+ <-> Butanal + H+ + NADH  (cytosol)
   Genes: 0000000.0.peg.438 [g71]

9. N-acetyl-D-mannosamine kinase (AMANK), EC 2.7.1.60
   N-acetyl-D-mannosamine + ATP -> N-acetyl-D-mannosamine 6-phosphate(2-) + ADP + H+  (cytosol)
   Genes: 0000000.0.peg.2177 [g76]

10. 6-phospho-beta-glucosidase (BGLA1), EC 3.2.1.86
   6-Phospho-beta-D-glucosyl-(1,4)-D-glucose + H2O -> D-Glucose 6-phosphate + D-glucose  (cytosol)
   Genes: 0000000.0.peg.1309 [g16] or 0000000.0.peg.461 [g17]

11. beta-fructofuranosidase (FFSD), EC 3.2.1.26
   H2O + Sucrose 6-phosphate -> D-Fructose + D-Glucose 6-phosphate  (cytosol)
   Genes: 0000000.0.peg.1023 [g196] or 0000000.0.peg.622 [g197] or 0000000.0.peg.823 [g198]

12. hexokinase (D-fructose:ATP) (HEX7), EC 2.7.1.1
   ATP + D-Fructose -> ADP + D-Fructose 6-phosphate + H+  (cytosol)
   Genes: (0000000.0.peg.2410 [g272] and 0000000.0.peg.52 [g273]) or 0000000.0.peg.623 [g274]

13. mannose-6-phosphate isomerase (MAN6PI), EC 5.3.1.8
   D-Mannose 6-phosphate <-> D-Fructose 6-phosphate  (cytosol)
   Genes: 0000000.0.peg.1505 [g321]

14. fructose-1-phosphate kinase (FRUK), EC 2.7.1.56
   ATP + D-Fructose 1-phosphate -> ADP + D-Fructose 1,6-bisphosphate + H+  (cytosol)
   Genes: 411474.6.peg.1300 [g204]

15. a-galactosidase (melibiose) (GALS3), EC 3.2.1.22
   H2O + Melibiose -> D-Galactose + D-glucose  (cytosol)
   Genes: 0000000.0.peg.1454 [g222] or 0000000.0.peg.1515 [g223] or (0000000.0.peg.1906 [g224] and 0000000.0.peg.2218 [g225]) or 0000000.0.peg.520 [g226]

16. hexokinase (D-mannose:ATP) (HEX4), EC 2.7.1.7
   ATP + D-Mannose -> ADP + H+ + D-Mannose 6-phosphate  (cytosol)

17. phosphomannomutase (PMANM), EC 5.4.2.8
   D-Mannose 1-phosphate <-> D-Mannose 6-phosphate  (cytosol)
   Genes: 0000000.0.peg.1518 [g401]

18. 4-hydroxy-2-oxopentanoate aldolase (HOPNTAL), EC 4.1.3.39
   4-Hydroxy-2-oxopentanoate -> acetaldehyde + pyruvate  (cytosol)
   Genes: 0000000.0.peg.1308 [g281]

19. b-galactosidase (LACZ), EC 3.2.1.23
   H2O + Lactose -> D-Galactose + D-glucose  (cytosol)
   Genes: 0000000.0.peg.1668 [g308] or 0000000.0.peg.2262 [g309] or 0000000.0.peg.915 [g310]

20. lacaldehyde reductase (S-propane-1,2-diol forming) (LCARS), EC 1.1.1.77
   H+ + (S)-lactaldehyde + NADH <-> (S)-propane-1,2-diol + NAD+  (cytosol)
   Genes: 0000000.0.peg.1859 [g311]

21. maltose trehalose isomerase (MTI), EC 5.4.99.16
   Trehalose <-> Maltose  (cytosol)
   Genes: 0000000.0.peg.29 [g337] or 0000000.0.peg.664 [g338]

22. Amylomaltase (maltotriose) (AMALT1), EC 2.4.1.25
   Maltose + maltotriose -> D-glucose + Maltotetraose  (cytosol)
   Genes: 0000000.0.peg.1412 [g73] or 0000000.0.peg.1771 [g74] or 0000000.0.peg.762 [g75]

23. Amylomaltase (maltotetraose) (AMALT2), EC 2.4.1.25
   Maltose + Maltotetraose -> D-glucose + maltopentaose  (cytosol)
   Genes: 0000000.0.peg.1412 [g73] or 0000000.0.peg.1771 [g74] or 0000000.0.peg.762 [g75]

24. Amylomaltase (maltopentaose) (AMALT3), EC 2.4.1.25
   Maltose + maltopentaose -> D-glucose + Maltohexaose  (cytosol)
   Genes: 0000000.0.peg.1412 [g73] or 0000000.0.peg.1771 [g74] or 0000000.0.peg.762 [g75]

25. Amylomaltase (maltohexaose) (AMALT4), EC 2.4.1.25
   Maltose + Maltohexaose -> D-glucose + maltoheptaose  (cytosol)
   Genes: 0000000.0.peg.1412 [g73] or 0000000.0.peg.1771 [g74] or 0000000.0.peg.762 [g75]

26. 2-Oxobutanoate formate lyase (OBTFL), EC 2.3.1.54
   2-Oxobutanoate + CoA -> Formate + Propanoyl-CoA  (cytosol)
   Genes: 0000000.0.peg.2588 [g358]

27. Phosphate acetyltransferase (PTA2), EC 2.3.1.8
   phosphate + Propanoyl-CoA -> CoA + Propanoyl phosphate  (cytosol)
   Genes: 0000000.0.peg.1091 [g430]

28. Propionate kinase (PPAKr), EC 2.7.2.1
   ADP + Propanoyl phosphate <-> ATP + propionate  (cytosol)
   Genes: 0000000.0.peg.1092 [g31]

29. Phosphofructokinase (PFK_2), EC 2.7.1.11
   ATP + D-Tagatose 6-phosphate -> ADP + H+ + D-Tagatose 1,6-biphosphate  (cytosol)
   Genes: 0000000.0.peg.1300 [g373] or 0000000.0.peg.1806 [g374] or 0000000.0.peg.561 [g375] or 0000000.0.peg.658 [g376]

30. Phosphoglycolate phosphatase (PGLYCP), EC 3.1.3.18
   2-phosphonatoglycolate(3-) + H2O -> glycolate + phosphate  (cytosol)
   Genes: 0000000.0.peg.1748 [g383] or 0000000.0.peg.689 [g384]

31. phosphopentomutase (PPM), EC 5.4.2.7
   alpha-D-Ribose 1-phosphate <-> alpha-D-Ribose 5-phosphate  (cytosol)

32. sucrose hydrolyzing enzyme (SUCR), EC 3.2.1.26
   H2O + Sucrose -> D-Fructose + D-glucose  (cytosol)

33. L(+)-tartrate dehydratase (TARTD), EC 4.2.1.32
   L-tartrate -> H2O + Oxaloacetate  (cytosol)
   Genes: 0000000.0.peg.1934 [g468] and 0000000.0.peg.1935 [g469]

34. tartronate semialdehyde reductase (TRSARr), EC 1.1.1.60
   2-Hydroxy-3-oxopropanoate + H+ + NADH <-> D-glycerate + NAD+  (cytosol)

35. UDPglucose 4-epimerase (UDPG4E), EC 5.1.3.2
   UDPglucose <-> UDP-D-galactose(2-)  (cytosol)
   Genes: 0000000.0.peg.1661 [g502]

36. UDPglucose--hexose-1-phosphate uridylyltransferase (UGLT), EC 2.7.7.12
   (2R,3R,4S,5R,6R)-3,4,5-trihydroxy-6-(hydroxymethyl)oxan-2-yl phosphate + UDPglucose <-> D-Glucose 1-phosphate + UDP-D-galactose(2-)  (cytosol)

Genes: 0000000.0.peg.1309, 0000000.0.peg.461, 0000000.0.peg.749, 0000000.0.peg.438, 0000000.0.peg.1797, 0000000.0.peg.531, 0000000.0.peg.1412, 0000000.0.peg.1771, 0000000.0.peg.762, 0000000.0.peg.2177, 0000000.0.peg.1023, 0000000.0.peg.622, 0000000.0.peg.823, 411474.6.peg.1300, 0000000.0.peg.1052, 0000000.0.peg.1454, 0000000.0.peg.1515, 0000000.0.peg.1906, 0000000.0.peg.2218, 0000000.0.peg.520, 0000000.0.peg.1980, 0000000.0.peg.1311, 0000000.0.peg.2410, 0000000.0.peg.52, 0000000.0.peg.623, 0000000.0.peg.1308, 0000000.0.peg.1668, 0000000.0.peg.2262, 0000000.0.peg.915, 0000000.0.peg.1859, 0000000.0.peg.1505, 0000000.0.peg.29, 0000000.0.peg.664, 0000000.0.peg.2588, 0000000.0.peg.1300, 0000000.0.peg.1806, 0000000.0.peg.561, 0000000.0.peg.658, 0000000.0.peg.1748, 0000000.0.peg.689, 0000000.0.peg.1518, 0000000.0.peg.1092, 0000000.0.peg.1091, 0000000.0.peg.1934, 0000000.0.peg.1935, 0000000.0.peg.1661